Biosynthesis of cofactors - Zhongshania aliphaticivorans (part 1 of 2)
KEGG pathway zal01240
Organism: Zhongshania aliphaticivorans (Prokaryotes > Bacteria > other Gammaproteobacteria > Zhongshania)
The steps and any description are KEGG's general ones. This genome's genes are matched to them by orthology.
Only part of this genome's gene assignments is listed here.
Class: Pathway map

Cobalamin biosynthesis, cobyrinate a,c-diamide => cobalamin (module M00122, complete in this genome):
(1) Cob(II)yrinate a,c diamide => Adenosyl cobyrinate a,c diamide. 2 ATP + 2 Cob(II)yrinate a,c diamide + [Reduced NADPH---hemoprotein reductase] <=> 2 Triphosphate + 2 Adenosyl cobyrinate a,c diamide + [Oxidized NADPH---hemoprotein reductase] (R12184, EC 2.5.1.17). Catalysed by cob(I)alamin adenosyltransferase: AZF00_14450; cob(I)alamin adenosyltransferase: AZF00_14390.
(2) Adenosyl cobyrinate a,c diamide => Adenosyl cobyrinate hexaamide. Adenosyl cobyrinate a,c diamide + 4 L-Glutamine + 4 ATP + 4 H2O <=> Adenosyl cobyrinate hexaamide + 4 L-Glutamate + 4 Orthophosphate + 4 ADP (R05225, EC 6.3.5.10). Catalysed by adenosylcobyric acid synthase: AZF00_14415.
(3) Adenosyl cobyrinate hexaamide => Adenosyl cobinamide. ATP + Adenosyl cobyrinate hexaamide + (R)-1-Aminopropan-2-ol <=> ADP + Orthophosphate + Adenosyl cobinamide (R07302, EC 6.3.1.10). Catalysed by adenosylcobinamide-phosphate synthase: AZF00_11085.
(4) Adenosyl cobinamide => Adenosyl cobinamide phosphate. Adenosyl cobinamide + ATP <=> Adenosyl cobinamide phosphate + ADP (R05221, EC 2.7.1.156). Catalysed by adenosylcobinamide kinase / adenosylcobinamide-phosphate guanylyltransferase: AZF00_14445. Alternatively: Adenosyl cobinamide + GTP <=> Adenosyl cobinamide phosphate + GDP (R06558, EC 2.7.1.156). Catalysed by adenosylcobinamide kinase / adenosylcobinamide-phosphate guanylyltransferase: AZF00_14445.
  Alternative to steps 3-4: Adenosyl cobyrinate hexaamide => Adenosyl cobinamide phosphate. Adenosyl cobyrinate hexaamide + D-1-Aminopropan-2-ol O-phosphate + ATP <=> Adenosyl cobinamide phosphate + ADP + Orthophosphate (R06529, EC 6.3.1.10). Catalysed by adenosylcobinamide-phosphate synthase: AZF00_11085.
(5) Adenosyl cobinamide phosphate => Adenosine-GDP-cobinamide. Adenosyl cobinamide phosphate + GTP <=> Adenosine-GDP-cobinamide + Diphosphate (R05222, EC 2.7.7.62). Catalysed by adenosylcobinamide kinase / adenosylcobinamide-phosphate guanylyltransferase: AZF00_14445.
(6) New starting compound: Dimethylbenzimidazole => N1-(5-Phospho-alpha-D-ribosyl)-5,6-dimethylbenzimidazole. Nicotinate D-ribonucleotide + Dimethylbenzimidazole <=> Nicotinate + N1-(5-Phospho-alpha-D-ribosyl)-5,6-dimethylbenzimidazole + H+ (R04148, EC 2.4.2.21). Catalysed by nicotinate-nucleotide--dimethylbenzimidazole phosphoribosyltransferase: AZF00_14440.
(7) N1-(5-Phospho-alpha-D-ribosyl)-5,6-dimethylbenzimidazole => alpha-Ribazole. N1-(5-Phospho-alpha-D-ribosyl)-5,6-dimethylbenzimidazole + H2O <=> alpha-Ribazole + Orthophosphate (R04594, EC 3.1.3.73). Catalysed by alpha-ribazole phosphatase: AZF00_14435.
(8) Adenosine-GDP-cobinamide + alpha-Ribazole => Cobamide coenzyme. Cobamide coenzyme + GMP <=> Adenosine-GDP-cobinamide + alpha-Ribazole (R05223, EC 2.7.8.26). Catalysed by adenosylcobinamide-GDP ribazoletransferase: AZF00_00495.

Riboflavin biosynthesis, plants and bacteria, GTP => riboflavin/FMN/FAD (module M00125, complete in this genome):
(1) GTP => 2,5-Diamino-6-(5-phospho-D-ribosylamino)pyrimidin-4(3H)-one. GTP + 4 H2O <=> Formate + 2,5-Diamino-6-(5-phospho-D-ribosylamino)pyrimidin-4(3H)-one + 2 Orthophosphate (R00425, EC 3.5.4.25). Catalysed by GTP cyclohydrolase II: AZF00_16725; 3,4-dihydroxy 2-butanone 4-phosphate synthase / GTP cyclohydrolase II: AZF00_16860.
(2) 2,5-Diamino-6-(5-phospho-D-ribosylamino)pyrimidin-4(3H)-one => 5-Amino-6-(5'-phosphoribosylamino)uracil. 2,5-Diamino-6-(5-phospho-D-ribosylamino)pyrimidin-4(3H)-one + H2O <=> 5-Amino-6-(5'-phosphoribosylamino)uracil + Ammonia (R03459, EC 3.5.4.26). Catalysed by diaminohydroxyphosphoribosylaminopyrimidine deaminase / 5-amino-6-(5-phosphoribosylamino)uracil reductase: AZF00_16870.
(3) 5-Amino-6-(5'-phosphoribosylamino)uracil => 5-Amino-6-(5'-phospho-D-ribitylamino)uracil. 5-Amino-6-(5'-phospho-D-ribitylamino)uracil + NADP+ <=> 5-Amino-6-(5'-phosphoribosylamino)uracil + NADPH + H+ (R03458, EC 1.1.1.193). Catalysed by diaminohydroxyphosphoribosylaminopyrimidine deaminase / 5-amino-6-(5-phosphoribosylamino)uracil reductase: AZF00_16870.
(4) 5-Amino-6-(5'-phospho-D-ribitylamino)uracil => 5-Amino-6-(1-D-ribitylamino)uracil. 5-Amino-6-(5'-phospho-D-ribitylamino)uracil + H2O <=> 5-Amino-6-(1-D-ribitylamino)uracil + Orthophosphate (R07280, EC 3.1.3.104). Catalysed by FMN hydrolase / 5-amino-6-(5-phospho-D-ribitylamino)uracil phosphatase: AZF00_00965.
(5) New starting compound: D-Ribulose 5-phosphate => L-3,4-Dihydroxybutan-2-one 4-phosphate. D-Ribulose 5-phosphate <=> L-3,4-Dihydroxybutan-2-one 4-phosphate + Formate (R07281, EC 4.1.99.12). Catalysed by 3,4-dihydroxy 2-butanone 4-phosphate synthase / GTP cyclohydrolase II: AZF00_16860.
(6) 5-Amino-6-(1-D-ribitylamino)uracil + L-3,4-Dihydroxybutan-2-one 4-phosphate => 6,7-Dimethyl-8-(D-ribityl)lumazine. 5-Amino-6-(1-D-ribitylamino)uracil + L-3,4-Dihydroxybutan-2-one 4-phosphate <=> 6,7-Dimethyl-8-(D-ribityl)lumazine + 2 H2O + Orthophosphate (R04457, EC 2.5.1.78). Catalysed by 6,7-dimethyl-8-ribityllumazine synthase: ribH (AZF00_16855).
(7) 6,7-Dimethyl-8-(D-ribityl)lumazine => Riboflavin. 2 6,7-Dimethyl-8-(D-ribityl)lumazine <=> Riboflavin + 5-Amino-6-(1-D-ribitylamino)uracil (R00066, EC 2.5.1.9). Catalysed by riboflavin synthase: AZF00_16865, AZF00_17025.
(8) Riboflavin => FMN. ATP + Riboflavin <=> ADP + FMN (R00549, EC 2.7.1.26). Catalysed by riboflavin kinase / FMN adenylyltransferase: AZF00_14260.
(9) FMN => FAD. ATP + FMN <=> Diphosphate + FAD (R00161, EC 2.7.7.2). Catalysed by riboflavin kinase / FMN adenylyltransferase: AZF00_14260.

Ubiquinone biosynthesis, prokaryotes, chorismate (+ polyprenyl-PP) => ubiquinol (module M00117, complete in this genome):
(1) Chorismate <=> 4-Hydroxybenzoate. 4-Hydroxybenzoate + Pyruvate <=> Chorismate (R01302, EC 4.1.3.40). Catalysed by chorismate lyase: AZF00_18215.
(2) 4-Hydroxybenzoate + all-trans-Polyprenyl diphosphate => 4-Hydroxy-3-polyprenylbenzoate. all-trans-Polyprenyl diphosphate + 4-Hydroxybenzoate <=> 4-Hydroxy-3-polyprenylbenzoate + Diphosphate (R05000, EC 2.5.1.39). Catalysed by 4-hydroxybenzoate polyprenyltransferase: ubiA (AZF00_18210).
(3) 4-Hydroxy-3-polyprenylbenzoate => 2-Polyprenylphenol. 2-Polyprenylphenol + CO2 <=> 4-Hydroxy-3-polyprenylbenzoate (R04985, EC 4.1.1.98). Catalysed by 4-hydroxy-3-polyprenylbenzoate decarboxylase: AZF00_00660; flavin prenyltransferase: AZF00_15080.
(4) 2-Polyprenylphenol => 2-Polyprenyl-6-hydroxyphenol. 2-Polyprenylphenol + NADPH + H+ + Oxygen <=> 2-Polyprenyl-6-hydroxyphenol + NADP+ + H2O (R08768, EC 1.14.13.240). Catalysed by 2-polyprenylphenol 6-hydroxylase: AZF00_16585.
(5) 2-Polyprenyl-6-hydroxyphenol => 2-Polyprenyl-6-methoxyphenol. 2-Polyprenyl-6-hydroxyphenol + S-Adenosyl-L-methionine <=> 2-Polyprenyl-6-methoxyphenol + S-Adenosyl-L-homocysteine (R08769, EC 2.1.1.222). Catalysed by 2-polyprenyl-6-hydroxyphenyl methylase / 3-demethylubiquinone-9 3-methyltransferase: AZF00_06510.
(6) 2-Polyprenyl-6-methoxyphenol => 2-Methoxy-6-all-trans-polyprenyl-1,4-benzoquinol. 2-Polyprenyl-6-methoxyphenol + Oxygen <=> 2-Methoxy-6-all-trans-polyprenyl-1,4-benzoquinol + H2O (R12658, EC 1.14.13.-). Catalysed by 2-octaprenyl-6-methoxyphenol hydroxylase: AZF00_16590.
(7) 2-Methoxy-6-all-trans-polyprenyl-1,4-benzoquinol => 5-Methoxy-2-methyl-3-(all-trans-polyprenyl)benzene-1,4-diol. S-Adenosyl-L-methionine + 2-Methoxy-6-all-trans-polyprenyl-1,4-benzoquinol <=> S-Adenosyl-L-homocysteine + 5-Methoxy-2-methyl-3-(all-trans-polyprenyl)benzene-1,4-diol (R09737, EC 2.1.1.201). Catalysed by demethylmenaquinone methyltransferase / 2-methoxy-6-polyprenyl-1,4-benzoquinol methylase: ubiE (AZF00_04250).
(8) 5-Methoxy-2-methyl-3-(all-trans-polyprenyl)benzene-1,4-diol => 3-Demethylubiquinol. 5-Methoxy-2-methyl-3-(all-trans-polyprenyl)benzene-1,4-diol + Reduced acceptor + Oxygen <=> 3-Demethylubiquinol + Acceptor + H2O (R12067, EC 1.14.99.60). Catalysed by 3-demethoxyubiquinol 3-hydroxylase: AZF00_04925.
(9) 3-Demethylubiquinol => Ubiquinol. S-Adenosyl-L-methionine + 3-Demethylubiquinol <=> S-Adenosyl-L-homocysteine + Ubiquinol (R12657, EC 2.1.1.64). Catalysed by 2-polyprenyl-6-hydroxyphenyl methylase / 3-demethylubiquinone-9 3-methyltransferase: AZF00_06510.

Heme biosynthesis, plants and bacteria, glutamate => heme (module M00121, complete in this genome):
(1) L-Glutamate => L-Glutamyl-tRNA(Glu). tRNA(Glu) + L-Glutamate + ATP <=> L-Glutamyl-tRNA(Glu) + Diphosphate + AMP (R05578, EC 6.1.1.17). Catalysed by glutamyl-tRNA synthetase: AZF00_07665.
(2) L-Glutamyl-tRNA(Glu) => (S)-4-Amino-5-oxopentanoate. L-Glutamyl-tRNA(Glu) + NADPH + H+ <=> (S)-4-Amino-5-oxopentanoate + tRNA(Glu) + NADP+ (R04109, EC 1.2.1.70). Catalysed by glutamyl-tRNA reductase: AZF00_14880.
(3) (S)-4-Amino-5-oxopentanoate => 5-Aminolevulinate. 5-Aminolevulinate <=> (S)-4-Amino-5-oxopentanoate (R02272, EC 5.4.3.8). Catalysed by glutamate-1-semialdehyde 2,1-aminomutase: AZF00_01970.
(4) 5-Aminolevulinate => Porphobilinogen. 2 5-Aminolevulinate <=> Porphobilinogen + 2 H2O (R00036, EC 4.2.1.24). Catalysed by porphobilinogen synthase: AZF00_01965.
(5) Porphobilinogen => Hydroxymethylbilane. 4 Porphobilinogen + H2O <=> Hydroxymethylbilane + 4 Ammonia (R00084, EC 2.5.1.61). Catalysed by hydroxymethylbilane synthase: AZF00_17505.
(6) Hydroxymethylbilane => Uroporphyrinogen III. Hydroxymethylbilane <=> Uroporphyrinogen III + H2O (R03165, EC 4.2.1.75). Catalysed by uroporphyrinogen-III synthase: AZF00_17500.
(7) Uroporphyrinogen III => Coproporphyrinogen III. Uroporphyrinogen III <=> Coproporphyrinogen III + 4 CO2 (R03197, EC 4.1.1.37). Catalysed by uroporphyrinogen decarboxylase: hemE (AZF00_04320).
(8) Coproporphyrinogen III => Protoporphyrinogen IX. Coproporphyrinogen III + Oxygen <=> Protoporphyrinogen IX + 2 CO2 + 2 H2O (R03220, EC 1.3.3.3). Catalysed by coproporphyrinogen III oxidase: AZF00_00010.
(9) Protoporphyrinogen IX => Protoporphyrin. Reaction R03222 or R09489 or R12605.
(10) Protoporphyrin => Heme. Protoporphyrin + Fe2+ <=> Heme + 2 H+ (R00310, EC 4.98.1.1). Catalysed by protoporphyrin/coproporphyrin ferrochelatase: hemH (AZF00_07245).

Siroheme biosynthesis, glutamyl-tRNA => siroheme (module M00846, complete in this genome):
(1) L-Glutamyl-tRNA(Glu) => (S)-4-Amino-5-oxopentanoate. Reaction R04109 (AZF00_14880), as in step 2 of module M00121.
(2) (S)-4-Amino-5-oxopentanoate => 5-Aminolevulinate. Reaction R02272 (AZF00_01970), as in step 3 of module M00121.
(3) 5-Aminolevulinate => Porphobilinogen. Reaction R00036 (AZF00_01965), as in step 4 of module M00121.
(4) Porphobilinogen => Hydroxymethylbilane. Reaction R00084 (AZF00_17505), as in step 5 of module M00121.
(5) Hydroxymethylbilane => Uroporphyrinogen III. Reaction R03165 (AZF00_17500), as in step 6 of module M00121.
(6) Uroporphyrinogen III => Precorrin 2. 2 S-Adenosyl-L-methionine + Uroporphyrinogen III <=> 2 S-Adenosyl-L-homocysteine + Precorrin 2 (R03194, EC 2.1.1.107). Catalysed by uroporphyrin-III C-methyltransferase / precorrin-2 dehydrogenase / sirohydrochlorin ferrochelatase: AZF00_08375; uroporphyrin-III C-methyltransferase: AZF00_17495.
(7) Precorrin 2 => Sirohydrochlorin. Precorrin 2 + NAD+ <=> Sirohydrochlorin + NADH + H+ (R03947, EC 1.3.1.76). Catalysed by uroporphyrin-III C-methyltransferase / precorrin-2 dehydrogenase / sirohydrochlorin ferrochelatase: AZF00_08375.
(8) Sirohydrochlorin => Siroheme. Siroheme + 2 H+ <=> Fe2+ + Sirohydrochlorin (R02864, EC 4.99.1.4). Catalysed by uroporphyrin-III C-methyltransferase / precorrin-2 dehydrogenase / sirohydrochlorin ferrochelatase: AZF00_08375.

Tetrahydrofolate biosynthesis, GTP => THF (module M00126, complete in this genome):
(1) GTP => Formamidopyrimidine nucleoside triphosphate. GTP + H2O <=> Formamidopyrimidine nucleoside triphosphate (R00428, EC 3.5.4.16). Catalysed by GTP cyclohydrolase IA: AZF00_09770.
(2) Formamidopyrimidine nucleoside triphosphate => 2,5-Diaminopyrimidine nucleoside triphosphate. Formamidopyrimidine nucleoside triphosphate + H2O <=> 2,5-Diaminopyrimidine nucleoside triphosphate + Formate (R05046, EC 3.5.4.16). Catalysed by GTP cyclohydrolase IA: AZF00_09770.
(3) 2,5-Diaminopyrimidine nucleoside triphosphate <=> 2,5-Diamino-6-(5'-triphosphoryl-3',4'-trihydroxy-2'-oxopentyl)-amino-4-oxopyrimidine (R05048, EC 3.5.4.16). Catalysed by GTP cyclohydrolase IA: AZF00_09770.
(4) 2,5-Diamino-6-(5'-triphosphoryl-3',4'-trihydroxy-2'-oxopentyl)-amino-4-oxopyrimidine => 7,8-Dihydroneopterin 3'-triphosphate. 7,8-Dihydroneopterin 3'-triphosphate + H2O <=> 2,5-Diamino-6-(5'-triphosphoryl-3',4'-trihydroxy-2'-oxopentyl)-amino-4-oxopyrimidine (R04639, EC 3.5.4.16). Catalysed by GTP cyclohydrolase IA: AZF00_09770.
(5) 7,8-Dihydroneopterin 3'-triphosphate => Dihydroneopterin phosphate. Reaction R04638.
(6) Dihydroneopterin phosphate => 7,8-Dihydroneopterin. Reaction R04621.
  Alternative to steps 5-6: 7,8-Dihydroneopterin 3'-triphosphate => 7,8-Dihydroneopterin. 7,8-Dihydroneopterin 3'-triphosphate + 3 H2O <=> 7,8-Dihydroneopterin + 3 Orthophosphate (R04620, EC 3.1.3.1). Catalysed by alkaline phosphatase: AZF00_13655; alkaline phosphatase D: AZF00_03245, AZF00_06695, AZF00_14425.
(7) 7,8-Dihydroneopterin => 6-(Hydroxymethyl)-7,8-dihydropterin. 7,8-Dihydroneopterin <=> Glycolaldehyde + 6-(Hydroxymethyl)-7,8-dihydropterin (R03504, EC 4.1.2.25). Catalysed by 7,8-dihydroneopterin aldolase/epimerase/oxygenase: AZF00_13735.
(8) 6-(Hydroxymethyl)-7,8-dihydropterin => 6-Hydroxymethyl-7,8-dihydropterin diphosphate. ATP + 6-(Hydroxymethyl)-7,8-dihydropterin <=> AMP + 6-Hydroxymethyl-7,8-dihydropterin diphosphate (R03503, EC 2.7.6.3). Catalysed by 2-amino-4-hydroxy-6-hydroxymethyldihydropteridine diphosphokinase: AZF00_01910, AZF00_13730.
(9) From the product of step 7: 6-(Hydroxymethyl)-7,8-dihydropterin => Dihydropteroate. 6-(Hydroxymethyl)-7,8-dihydropterin + 4-Aminobenzoate <=> Dihydropteroate + H2O (R03066, EC 2.5.1.15). Catalysed by dihydropteroate synthase: folP (AZF00_03445).
(10) From the product of step 8: 6-Hydroxymethyl-7,8-dihydropterin diphosphate => Dihydropteroate. 6-Hydroxymethyl-7,8-dihydropterin diphosphate + 4-Aminobenzoate <=> Diphosphate + Dihydropteroate (R03067, EC 2.5.1.15). Catalysed by dihydropteroate synthase: folP.
(11) Dihydropteroate => Dihydrofolate. ATP + Dihydropteroate + L-Glutamate <=> ADP + Orthophosphate + Dihydrofolate (R02237, EC 6.3.2.12, 6.3.2.17). Catalysed by dihydrofolate synthase / folylpolyglutamate synthase: AZF00_10510.
(12) Dihydrofolate <=> Tetrahydrofolate. Tetrahydrofolate + NAD+ <=> Dihydrofolate + NADH + H+ (R00936, EC 1.5.1.3). Catalysed by dihydrofolate reductase: AZF00_16530. Alternatively: Tetrahydrofolate + NADP+ <=> Dihydrofolate + NADPH + H+ (R00939, EC 1.5.1.3). Catalysed by dihydrofolate reductase: AZF00_16530.

Pyridoxal phosphate biosynthesis, erythrose-4P => pyridoxal-P (module M00124, complete in this genome):
(1) D-Erythrose 4-phosphate <=> 4-Phospho-D-erythronate. D-Erythrose 4-phosphate + NAD+ + H2O <=> 4-Phospho-D-erythronate + NADH + H+ (R01825, EC 1.2.1.72). Catalysed by D-erythrose 4-phosphate dehydrogenase: gapA (AZF00_01340).
(2) 4-Phospho-D-erythronate <=> 2-Oxo-3-hydroxy-4-phosphobutanoate. 4-Phospho-D-erythronate + NAD+ <=> 2-Oxo-3-hydroxy-4-phosphobutanoate + NADH + H+ (R04210, EC 1.1.1.290). Catalysed by erythronate-4-phosphate dehydrogenase: AZF00_09700.
(3) 2-Oxo-3-hydroxy-4-phosphobutanoate <=> O-Phospho-4-hydroxy-L-threonine. O-Phospho-4-hydroxy-L-threonine + 2-Oxoglutarate <=> 2-Oxo-3-hydroxy-4-phosphobutanoate + L-Glutamate (R05085, EC 2.6.1.52). Catalysed by phosphoserine aminotransferase: AZF00_06525.
(4) O-Phospho-4-hydroxy-L-threonine => 2-Amino-3-oxo-4-phosphonooxybutyrate. O-Phospho-4-hydroxy-L-threonine + NAD+ <=> 2-Amino-3-oxo-4-phosphonooxybutyrate + NADH + H+ (R05681, EC 1.1.1.262). Catalysed by 4-hydroxythreonine-4-phosphate dehydrogenase: pdxA (AZF00_13695).
(5) 2-Amino-3-oxo-4-phosphonooxybutyrate => 3-Amino-2-oxopropyl phosphate. 2-Amino-3-oxo-4-phosphonooxybutyrate <=> 3-Amino-2-oxopropyl phosphate + CO2 (R07406, EC 1.1.1.262). Catalysed by 4-hydroxythreonine-4-phosphate dehydrogenase: pdxA.
(6) 3-Amino-2-oxopropyl phosphate => Pyridoxine phosphate. 3-Amino-2-oxopropyl phosphate + 1-Deoxy-D-xylulose 5-phosphate <=> Pyridoxine phosphate + Orthophosphate + 2 H2O (R05838, EC 2.6.99.2). Catalysed by pyridoxine 5-phosphate synthase: AZF00_10045.
(7) Pyridoxine phosphate => Pyridoxal phosphate. Pyridoxine phosphate + Oxygen <=> Hydrogen peroxide + Pyridoxal phosphate (R00278, EC 1.4.3.5). Catalysed by pyridoxamine 5'-phosphate oxidase: AZF00_00725.

Pyrimidine ribonucleotide biosynthesis, UMP => UDP/UTP,CDP/CTP (module M00052, complete in this genome):
(1) UMP <=> UDP. ATP + UMP <=> ADP + UDP (R00158, EC 2.7.4.22). Catalysed by uridylate kinase: AZF00_12485.
(2) UDP <=> UTP. ATP + UDP <=> ADP + UTP (R00156, EC 2.7.4.6). Catalysed by nucleoside-diphosphate kinase: AZF00_12360.
(3) UTP => CTP. ATP + UTP + Ammonia <=> ADP + Orthophosphate + CTP (R00571, EC 6.3.4.2). Catalysed by CTP synthase: pyrG (AZF00_07420). Alternatively: ATP + UTP + L-Glutamine + H2O <=> ADP + Orthophosphate + CTP + L-Glutamate (R00573, EC 6.3.4.2). Catalysed by CTP synthase: pyrG.
(4) CTP <=> CDP. ATP + CDP <=> ADP + CTP (R00570, EC 2.7.4.6). Catalysed by nucleoside-diphosphate kinase: AZF00_12360.

NAD biosynthesis, aspartate => quinolinate => NAD (module M00115, complete in this genome):
(1) L-Aspartate => Iminoaspartate. L-Aspartate + Oxygen <=> Iminoaspartate + Hydrogen peroxide (R00481, EC 1.4.3.16). Catalysed by L-aspartate oxidase: AZF00_07160.
(2) Iminoaspartate => Quinolinate. Quinolinate + 2 H2O + Orthophosphate <=> Iminoaspartate + Glycerone phosphate (R04292, EC 2.5.1.72). Catalysed by quinolinate synthase: AZF00_05785.
(3) Quinolinate => Nicotinate D-ribonucleotide. Nicotinate D-ribonucleotide + Diphosphate + CO2 <=> Quinolinate + 5-Phospho-alpha-D-ribose 1-diphosphate (R03348, EC 2.4.2.19). Catalysed by nicotinate-nucleotide pyrophosphorylase (carboxylating): AZF00_14475.
(4) Nicotinate D-ribonucleotide => Deamino-NAD+. ATP + Nicotinate D-ribonucleotide <=> Diphosphate + Deamino-NAD+ (R03005, EC 2.7.7.18). Catalysed by nicotinate-nucleotide adenylyltransferase: AZF00_15060.
(5) Deamino-NAD+ => NAD+. ATP + Deamino-NAD+ + L-Glutamine + H2O <=> AMP + Diphosphate + NAD+ + L-Glutamate (R00257, EC 6.3.5.1). Catalysed by NAD+ synthase (glutamine-hydrolysing): AZF00_14160.

Pantothenate biosynthesis, valine/L-aspartate => pantothenate (module M00119, complete in this genome):
(1) L-Valine <=> 3-Methyl-2-oxobutanoic acid. L-Valine + 2-Oxoglutarate <=> 3-Methyl-2-oxobutanoic acid + L-Glutamate (R01214, EC 2.6.1.42). Catalysed by branched-chain amino acid aminotransferase: AZF00_17610.
(2) 3-Methyl-2-oxobutanoic acid => 2-Dehydropantoate. 5,10-Methylenetetrahydrofolate + 3-Methyl-2-oxobutanoic acid + H2O <=> Tetrahydrofolate + 2-Dehydropantoate (R01226, EC 2.1.2.11). Catalysed by 3-methyl-2-oxobutanoate hydroxymethyltransferase: panB (AZF00_01900).
(3) 2-Dehydropantoate => (R)-Pantoate. (R)-Pantoate + NADP+ <=> 2-Dehydropantoate + NADPH + H+ (R02472, EC 1.1.1.169). Catalysed by 2-dehydropantoate 2-reductase: AZF00_13595, AZF00_14380.
(4) New starting compound: L-Aspartate => beta-Alanine. L-Aspartate <=> beta-Alanine + CO2 (R00489, EC 4.1.1.11). Catalysed by aspartate 1-decarboxylase: AZF00_01890.
(5) (R)-Pantoate + beta-Alanine => Pantothenate. ATP + (R)-Pantoate + beta-Alanine <=> AMP + Diphosphate + Pantothenate (R02473, EC 6.3.2.1). Catalysed by pantoate--beta-alanine ligase: AZF00_01895.

Coenzyme A biosynthesis, pantothenate => CoA (module M00120, complete in this genome):
(1) Pantothenate => D-4'-Phosphopantothenate. ATP + Pantothenate <=> ADP + D-4'-Phosphopantothenate (R03018, EC 2.7.1.33). Catalysed by type III pantothenate kinase: AZF00_02040.
(2) D-4'-Phosphopantothenate => (R)-4'-Phosphopantothenoyl-L-cysteine. CTP + D-4'-Phosphopantothenate + L-Cysteine <=> CMP + Diphosphate + (R)-4'-Phosphopantothenoyl-L-cysteine (R04231, EC 6.3.2.5). Catalysed by phosphopantothenoylcysteine decarboxylase / phosphopantothenate---cysteine ligase: AZF00_17700.
(3) (R)-4'-Phosphopantothenoyl-L-cysteine => Pantetheine 4'-phosphate. (R)-4'-Phosphopantothenoyl-L-cysteine <=> Pantetheine 4'-phosphate + CO2 (R03269, EC 4.1.1.36). Catalysed by phosphopantothenoylcysteine decarboxylase / phosphopantothenate---cysteine ligase: AZF00_17700.
(4) Pantetheine 4'-phosphate => Dephospho-CoA. ATP + Pantetheine 4'-phosphate <=> Diphosphate + Dephospho-CoA (R03035, EC 2.7.7.3). Catalysed by pantetheine-phosphate adenylyltransferase: AZF00_01040.
(5) Dephospho-CoA => CoA. ATP + Dephospho-CoA <=> ADP + CoA (R00130, EC 2.7.1.24). Catalysed by dephospho-CoA kinase: AZF00_14505.

Biotin biosynthesis, pimeloyl-ACP/CoA => biotin (module M00123, complete in this genome):
(1) Pimeloyl-[acyl-carrier protein] => 8-Amino-7-oxononanoate. Pimeloyl-[acyl-carrier protein] + L-Alanine <=> 8-Amino-7-oxononanoate + Acyl-carrier protein + CO2 (R10124, EC 2.3.1.47). Catalysed by 8-amino-7-oxononanoate synthase: AZF00_04425.
(2) New starting compound: Pimeloyl-CoA => 8-Amino-7-oxononanoate. Pimeloyl-CoA + L-Alanine <=> 8-Amino-7-oxononanoate + CoA + CO2 (R03210, EC 2.3.1.47). Catalysed by 8-amino-7-oxononanoate synthase: AZF00_04425.
(3) 8-Amino-7-oxononanoate => 7,8-Diaminononanoate. S-Adenosyl-L-methionine + 8-Amino-7-oxononanoate <=> S-Adenosyl-4-methylthio-2-oxobutanoate + 7,8-Diaminononanoate (R03231, EC 2.6.1.62). Catalysed by adenosylmethionine---8-amino-7-oxononanoate aminotransferase: AZF00_10855.
(4) 7,8-Diaminononanoate => Dethiobiotin. ATP + 7,8-Diaminononanoate + CO2 <=> ADP + Orthophosphate + Dethiobiotin (R03182, EC 6.3.3.3). Catalysed by dethiobiotin synthetase: AZF00_04450.
(5) Dethiobiotin => Biotin. Dethiobiotin + Sulfur donor + 2 S-Adenosyl-L-methionine + 2 e- + 2 H+ <=> Biotin + 2 L-Methionine + 2 5'-Deoxyadenosine (R01078, EC 2.8.1.6). Catalysed by biotin synthase: AZF00_04420.

Molybdenum cofactor biosynthesis, GTP => molybdenum cofactor (module M00880, complete in this genome):
(1) GTP => (8S)-3',8-Cyclo-7,8-dihydroguanosine 5'-triphosphate. GTP + S-Adenosyl-L-methionine + Reduced acceptor <=> (8S)-3',8-Cyclo-7,8-dihydroguanosine 5'-triphosphate + 5'-Deoxyadenosine + L-Methionine + Acceptor (R09394, EC 4.1.99.22). Catalysed by GTP 3',8-cyclase: AZF00_00460.
(2) (8S)-3',8-Cyclo-7,8-dihydroguanosine 5'-triphosphate => Precursor Z. (8S)-3',8-Cyclo-7,8-dihydroguanosine 5'-triphosphate + H2O <=> Precursor Z + Diphosphate (R11372, EC 4.6.1.17). Catalysed by cyclic pyranopterin monophosphate synthase: moaC (AZF00_08030).
(3) Precursor Z => Molybdopterin. Precursor Z + 2 Thiocarboxy-[sulfur-carrier protein] <=> Molybdopterin + 2 Sulfur-carrier protein (R09395, EC 2.8.1.12). Catalysed by molybdopterin synthase catalytic subunit: AZF00_08040.
(4) Molybdopterin => Adenylated molybdopterin. ATP + Molybdopterin <=> Diphosphate + Adenylated molybdopterin (R09726, EC 2.7.7.75). Catalysed by molybdopterin adenylyltransferase: AZF00_02290.
(5) Adenylated molybdopterin => Molybdoenzyme molybdenum cofactor. Adenylated molybdopterin + Molybdate <=> Molybdoenzyme molybdenum cofactor + AMP + H2O (R09735, EC 2.10.1.1). Catalysed by molybdopterin molybdotransferase: AZF00_02295.

Adenine ribonucleotide biosynthesis, IMP => ADP,ATP (module M00049, complete in this genome):
(1) IMP => N6-(1,2-Dicarboxyethyl)-AMP. GTP + IMP + L-Aspartate <=> GDP + Orthophosphate + N6-(1,2-Dicarboxyethyl)-AMP (R01135, EC 6.3.4.4). Catalysed by adenylosuccinate synthase: AZF00_03665.
(2) N6-(1,2-Dicarboxyethyl)-AMP => AMP. N6-(1,2-Dicarboxyethyl)-AMP <=> Fumarate + AMP (R01083, EC 4.3.2.2). Catalysed by adenylosuccinate lyase: AZF00_08285.
(3) AMP => ADP. ATP + AMP <=> 2 ADP (R00127, EC 2.7.4.3). Catalysed by adenylate kinase: AZF00_07240.
(4) ADP => ATP. ATP + NDP <=> ADP + Nucleoside triphosphate (R00331, EC 2.7.4.6). Catalysed by nucleoside-diphosphate kinase: AZF00_12360.
